Purine metabolism in an organism or community that the file does not name
Subsystem of S77_minglc_871_04-11-2021 (andreas-wagner-uzh/community-assembly-2022), a genome-scale metabolic model of an organism or community that the file does not name. It holds 17 reactions.
The model file names no subsystems; reactions are grouped by the subsystem or pathway that their identifiers have in BiGG, VMH, KEGG or MetaCyc, so a group may be only a fragment of its pathway.

1. Xanthosine-5'-phosphate:ammonia ligase (AMP-forming) (R01230)
   ATP + NH3 + xmp => PPi + AMP + GMP  (cytosol)

2. P1,P4-Bis(5'-nucleosyl)-tetraphosphate nucleotidohydrolase (R01232)
   GTP + GMP => H2O + gp4g  (cytosol)

3. 1-(5-Phospho-D-ribosyl)-5-amino-4-imidazolecarboxylate carboxy-lyase (R04209)
   5aizc <=> CO2 + air  (cytosol)

4. ATP:sulfate adenylyltransferase (R00529)
   ATP + Sulfate => PPi + APS  (cytosol)

5. rxn04457 (R06605)
   5-Hydroxy-2-oxo-4-ureido-2,5-dihydro-1H-imidazole-5-carboxylate => CO2 + (R)-Allantoin  (cytosol)

6. rxn03235 (R04732)
   5-Amino-4-imidazole carboxylate => CO2 + Aminoimidazole  (cytosol)

7. 5'-Inosinate phosphoribohydrolase (R01128)
   H2O + imp <=> ribose-5-phosphate + HYXN  (cytosol)

8. Adenosine aminohydrolase (R01560)
   H2O + adn <=> NH3 + ins  (cytosol)

9. Guanine aminohydrolase (R01676)
   H2O + gua => NH3 + xan  (cytosol)

10. Xanthine:oxygen oxidoreductase (R02107)
   H2O + O2 + xan => H2O2 + urate  (cytosol)

11. Urate:oxygen oxidoreductase (R02106)
   H2O + O2 + urate => H2O2 + 5-Hydroxyisourate  (cytosol)

12. Allantoate amidinohydrolase (R02422)
   H2O + alltt <=> urea + urdglyc  (cytosol)

13. Urea amidohydrolase (R00131)
   H2O + urea => CO2 + 2 NH3  (cytosol)

14. dATP:pyruvate O2-phosphotransferase (R01138)
   Pyruvate + dATP <=> Phosphoenolpyruvate + dadp  (cytosol)

15. 5'-Acetylphosphoadenosine acylhydrolase (R00322)
   H2O + Acetyl adenylate => AMP + Acetate  (cytosol)

16. Ureidoglycine aminohydrolase (R05554)
   H2O + Ureidoglycine => NH3 + urdglyc  (cytosol)

17. Adenosine:orthophosphate ribosyltransferase (R01561)
   Phosphate + adn <=> Adenine + Ribose 1-phosphate  (cytosol)